One subsystem of AGORA2 Acinetobacter baumannii NIPH 410, a genome-scale metabolic model of Acinetobacter baumannii NIPH 410, version 2.01: 10 reactions and 8 genes.

reaction | equation | compartment | EC | gene rule | PMID
Erythrose 4-phosphate dehydrogenase | D-Erythrose 4-phosphate + H2O + NAD+ <-> 4-Phospho-D-erythronate + 2 H+ + NADH | cytosol | 1.2.1.72 | 1217634.3.2619.peg | -
Erythronate 4-phosphate (4per) dehydrogenase | 4-Phospho-D-erythronate + NAD+ <-> H+ + NADH + 2-Oxo-3-hydroxy-4-phosphobutanoate | cytosol | 1.1.1.290 | 1217634.3.885_3.peg | -
O-Phospho-4-hydroxy-L-threonine:2-oxoglutarate aminotransferase | L-glutamate + 2-Oxo-3-hydroxy-4-phosphobutanoate <-> 2-Oxoglutarate + O-Phospho-4-hydroxy-L-threonine | cytosol | 2.6.1.52 | 1217634.3.908.peg | -
4-Hydroxy-L-threonine synthase | H2O + O-Phospho-4-hydroxy-L-threonine -> 4-Hydroxy-L-threonine + phosphate | cytosol | 4.2.3.1 | F910_RS22945 | -
NAD-dependent threonine 4-phosphate dehydrogenase | NAD+ + O-Phospho-4-hydroxy-L-threonine <-> 2-Amino-3-oxo-4-phosphonooxybutyrate + H+ + NADH | cytosol | 1.1.1.262 | 1217634.3.508_6.peg | -
pyridoxine 5-phosphate synthase | 3-Amino-2-oxopropyl phosphate + 1-deoxy-D-xylulose 5-phosphate -> 2 H2O + H+ + Pyridoxine 5-phosphate + phosphate | cytosol | 2.6.99.2 | 1217634.3.977.peg | -
Pyridoxine 5-Phosphate Oxidase | O2 + Pyridoxine 5-phosphate -> Hydrogen peroxide + Pyridoxal 5-phosphate | cytosol | 1.4.3.5 | 1217634.3.171.peg | -
pyridoxine 5-phosphate oxidase (anaerboic | NAD+ + Pyridoxine 5-phosphate -> H+ + NADH + Pyridoxal 5-phosphate | cytosol | 1.4.3.5 | - | -
Pyridoxine biosynthesis glutamine amidotransferase | Glyceraldehyde 3-phosphate + L-glutamine + D-ribulose 5-phosphate(2-) -> L-glutamate + 3 H2O + H+ + phosphate + Pyridoxal 5-phosphate | cytosol | 2.4.2.- | - | -
Pyridoxamine 5-Phosphate Oxidase | H2O + O2 + Pyridoxamine 5-phosphate -> Hydrogen peroxide + Ammonium + Pyridoxal 5-phosphate | cytosol | 1.4.3.5 | F910_RS06385 | -

Subsystem: Vitamin B6 metabolism